One subsystem of Path2Models BMID000000140735, a genome-scale metabolic model of Alicyclobacillus acidocaldarius subsp. acidocaldarius (strain ATCC 27009 / DSM 446 / 104-1A): 43 reactions and 28 genes.
The model assigns no subsystems; reactions are grouped by the KEGG pathway of their KEGG reaction, so a group may be only a fragment of its pathway. Arrows are two-way because the pipeline did not curate directions.

1. ATP:L-aspartate 4-phosphotransferase, EC 2.7.2.4
   ATP + L-aspartate(1-) <=> 4-phosphonato-L-aspartic acid(2-) + ADP  (intracellular)
   Genes: Aaci_1230 or Aaci_1449
   KEGG R00480

2. L-Aspartate-4-semialdehyde:NADP+ oxidoreductase (phosphorylating), EC 1.2.1.11
   H(+) + 4-phosphonato-L-aspartic acid(2-) + NADPH <=> L-aspartate 4-semialdehyde + NADP(+) + phosphate  (intracellular)
   Genes: Aaci_1448
   KEGG R02291

3. L-Homoserine:NAD+ oxidoreductase, EC 1.1.1.3
   H(+) + NADH(2-) + L-aspartate 4-semialdehyde <=> L-homoserine zwitterion + NAD(+)  (intracellular)
   Genes: Aaci_2233
   KEGG R01773

4. L-homoserine:NADP+ oxidoreductase, EC 1.1.1.3
   H(+) + L-aspartate 4-semialdehyde + NADPH <=> L-homoserine zwitterion + NADP(+)  (intracellular)
   Genes: Aaci_2233
   KEGG R01775

5. Succinyl-CoA:L-homoserine O-succinyltransferase, EC 2.3.1.46
   CoA + O-succinyl-L-homoserinate(1-) <=> L-homoserine zwitterion + succinyl-CoA(5-)  (intracellular)
   Genes: Aaci_1956
   KEGG R01777

6. 3-Mercaptolactate:NAD+ oxidoreductase, EC 1.1.1.27
   H(+) + NADH(2-) + 3-mercaptopyruvate <=> NAD(+) + 3-Mercaptolactate  (intracellular)
   Genes: Aaci_0520
   KEGG R03104

7. 5-Methylthio-5-deoxy-D-ribose-1-phosphate ketol-isomerase, EC 5.3.1.23
   S-methyl-5-thio-alpha-D-ribose 1-phosphate(2-) <=> S-methyl-5-thio-D-ribulose 1-phosphate(2-)  (intracellular)
   Genes: Aaci_1646
   KEGG R04420

8. S-methyl-5-thio-D-ribulose-1-phosphate hydro-lyase, EC 4.2.1.109
   H2O + 5-(methylsulfanyl)-2,3-dioxopentyl phosphate(2-) <=> S-methyl-5-thio-D-ribulose 1-phosphate(2-)  (intracellular)
   Genes: Aaci_0098
   KEGG R07392

9. S-methyl-5'-thioadenosine:phosphate S-methyl-5-thio-alpha-D-ribosyl-transferase, EC 2.4.2.28
   adenine + S-methyl-5-thio-alpha-D-ribose 1-phosphate(2-) <=> 5'-S-methyl-5'-thioadenosine + phosphate  (intracellular)
   Genes: Aaci_1647
   KEGG R01402

10. Methylthioadenosine methylthioribohydrolase, EC 3.2.2.16, 3.2.2.9
   adenine + 5-S-methyl-5-thio-alpha-D-ribofuranose <=> 5'-S-methyl-5'-thioadenosine + H2O  (intracellular)
   Genes: Aaci_2445
   KEGG R01401

11. S-adenosylmethioninamine:putrescine 3-aminopropyltransferase, EC 2.5.1.16
   H(+) + spermidine(3+) + 5'-S-methyl-5'-thioadenosine <=> putrescine + S-adenosylmethioninaminium  (intracellular)
   Genes: Aaci_2794
   KEGG R01920

12. S-adenosyl-L-methionine carboxy-lyase [(5-deoxy-5-adenosyl)(3-aminopropyl)methylsulfonium-forming], EC 4.1.1.50
   H(+) + S-adenosyl-L-methionine <=> CO(2) + S-adenosylmethioninaminium  (intracellular)
   Genes: Aaci_2211
   KEGG R00178

13. S-adenosylmethioninamine:spermidine 3-aminopropyltransferase, EC 2.5.1.16, 2.5.1.22
   H(+) + 5'-S-methyl-5'-thioadenosine + spermine(4+) <=> spermidine(3+) + S-adenosylmethioninaminium  (intracellular)
   Genes: Aaci_2794
   KEGG R02869

14. L-cystathionine L-homocysteine-lyase (deaminating; pyruvate-forming), EC 4.4.1.8
   H2O + L-cystathionine dizwitterion <=> homocysteine zwitterion + NH4(+) + pyruvate  (intracellular)
   Genes: Aaci_1855
   KEGG R01286

15. 5-Methyltetrahydropteroyltri-L-glutamate:L-homocysteine S-methyltransferase, EC 2.1.1.14
   homocysteine zwitterion + 5-methyltetrahydropteroyltri-L-glutamate(4-) <=> tetrahydropteroyltri-L-glutamate(4-) + L-methionine zwitterion  (intracellular)
   Genes: Aaci_0246 or Aaci_0760
   KEGG R04405

16. R07396, EC 2.6.1.2, 2.6.1.42, 2.6.1.5, 2.6.1.57, 2.6.1.6, 2.6.1.73
   4-methylthio-2-oxobutanoate + L-glutamate <=> 2-oxoglutarate + L-methionine zwitterion  (intracellular)
   Genes: Aaci_1035
   KEGG R07396

17. L-cysteate:2-oxoglutarate aminotransferase, EC 2.6.1.1
   2-oxoglutarate + L-cysteate(1-) <=> 3-sulfonatopyruvate(2-) + L-glutamate  (intracellular)
   Genes: Aaci_2798
   KEGG R02433

18. 3-sulfino-L-alanine:2-oxoglutarate aminotransferase, EC 2.6.1.-, 2.6.1.1
   2-oxoglutarate + 3-sulfino-L-alanine <=> 3-sulfinyl-pyruvate + L-glutamate  (intracellular)
   Genes: Aaci_2798
   KEGG R02619

19. L-Cysteine:2-oxoglutarate aminotransferase, EC 2.6.1.1, 2.6.1.3
   2-oxoglutarate + L-cysteine zwitterion <=> 3-mercaptopyruvate + L-glutamate  (intracellular)
   Genes: Aaci_2798
   KEGG R00895

20. 3-Mercaptopyruvate:cyanide sulfurtransferase, EC 2.8.1.2
   pyruvate + trioxidosulfanidosulfate(1-) <=> 3-mercaptopyruvate + HSO(3)(-)  (intracellular)
   Genes: Aaci_0952
   KEGG R03105

21. L-cysteine:2-oxoglutarate aminotransferase, EC 2.6.1.1
   2-oxoglutarate + L-cysteine zwitterion <=> 3-mercaptopyruvate + glutamate(1-)  (intracellular)
   Genes: Aaci_2798
   KEGG R00896

22. O-acetyl-L-homoserine acetate-lyase (L-homocysteine forming), EC 2.5.1.49
   H(+) + thioredoxin + trioxidosulfanidosulfate(1-) + O-acetyl-L-homoserine zwitterion <=> homocysteine zwitterion + thioredoxin disulfide + acetate + HSO(3)(-)  (intracellular)
   Genes: Aaci_0900 or Aaci_2814
   KEGG R02026

23. O3-acetyl-L-serine:hydrogen-sulfide 2-amino-2-carboxyethyltransferase, EC 2.5.1.47, 2.5.1.49, 2.5.1.65, 4.2.99.8
   acetate + L-cysteine zwitterion <=> O-acetyl-L-serine zwitterion + hydrogen sulfide  (intracellular)
   Genes: Aaci_2362
   KEGG R00897

24. acetyl-CoA:L-serine O-acetyltransferase, EC 2.3.1.30
   CoA + O-acetyl-L-serine zwitterion <=> acetyl-CoA(4-) + L-serine  (intracellular)
   Genes: Aaci_2376
   KEGG R00586

25. O4-succinyl-L-homoserine:hydrogen sulfide S-(3-amino-3-carboxypropyl)transferase, EC 2.5.1.-, 2.5.1.48, 4.2.99.9
   O-succinyl-L-homoserinate(1-) + hydrogen sulfide <=> homocysteine zwitterion + succinate(2-)  (intracellular)
   Genes: Aaci_0900
   KEGG R01288

26. S-Adenosyl-L-homocysteine hydrolase, EC 3.3.1.1
   S-adenosyl-L-homocysteine + H2O <=> homocysteine zwitterion + adenosine  (intracellular)
   Genes: Aaci_0360
   KEGG R00192

27. O-acetyl-L-homoserine:hydrogen sulfide S-(3-amino-3-carboxypropyl)transferase, EC 2.5.1.49, 4.2.99.10, 4.2.99.8
   O-acetyl-L-homoserine zwitterion + hydrogen sulfide <=> homocysteine zwitterion + acetate  (intracellular)
   Genes: Aaci_2814 or Aaci_0900
   KEGG R01287

28. O-Acetyl-L-homoserine succinate-lyase (adding cysteine), EC 2.5.1.48, 2.5.1.49, 4.2.99.9
   H(+) + acetate + L-cystathionine dizwitterion <=> L-cysteine zwitterion + O-acetyl-L-homoserine zwitterion  (intracellular)
   Genes: Aaci_0900
   KEGG R03217

29. L-Cysteine hydrogen-sulfide-lyase (deaminating; pyruvate-forming), EC 4.1.99.1, 4.4.1.1, 4.4.1.8
   H2O + L-cysteine zwitterion <=> H(+) + NH4(+) + pyruvate + hydrogen sulfide  (intracellular)
   Genes: Aaci_1855
   KEGG R00782

30. L-Cystine L-Cysteine-lyase (deaminating), EC 4.4.1.1, 4.4.1.8
   H2O + L-cystine zwitterion <=> NH4(+) + pyruvate + 3-disulfanyl-L-alanine zwitterion  (intracellular)
   Genes: Aaci_1855
   KEGG R02408

31. O-Succinyl-L-homoserine succinate-lyase (deaminating; 2-oxobutanoate-forming), EC 2.5.1.48, 4.2.99.9
   H(+) + H2O + O-succinyl-L-homoserinate(1-) <=> 2 H(+) + NH4(+) + 2-oxobutanoate + succinate(2-)  (intracellular)
   Genes: Aaci_0900
   KEGG R00999

32. L-Methionine:oxygen oxidoreductase (deaminating), EC 1.4.3.2
   H2O + dioxygen + L-methionine zwitterion <=> NH4(+) + hydrogen peroxide + 4-methylthio-2-oxobutanoate  (intracellular)
   Genes: Aaci_1035
   KEGG R00648

33. 1,2-dihydroxy-5-(methylthio)pent-1-en-3-one:oxygen oxidoreductase (formate-forming), EC 1.13.11.54
   H(+) + 4-methylthio-2-oxobutanoate + formate <=> dioxygen + 1,2-dihydroxy-3-keto-5-methylthiopentene  (intracellular)
   Genes: Aaci_0094
   KEGG R07364

34. 2-hydroxy-5-(methylthio)-3-oxopent-1-enyl phosphate phosphohydrolase, EC 3.1.3.77, 3.1.3.87
   H2O + 5-(methylsulfanyl)-2,3-dioxopentyl phosphate(2-) <=> H(+) + 1,2-dihydroxy-3-keto-5-methylthiopentene + phosphate  (intracellular)
   Genes: Aaci_0097
   KEGG R07394, R07395

35. 1,2-dihydroxy-5-(methylthio)pent-1-en-3-one:oxygen oxidoreductase (formate- and CO-forming), EC 1.13.11.53
   H(+) + dioxygen + 1,2-dihydroxy-3-keto-5-methylthiopentene <=> H(+) + 3-(methylthio)propionate + carbon monoxide(1+) + formate  (intracellular)
   Genes: Aaci_0094
   KEGG R07363

36. O-Succinyl-L-homoserine succinate-lyase (adding cysteine), EC 2.5.1.48, 4.2.99.9
   H(+) + succinate(2-) + L-cystathionine dizwitterion <=> L-cysteine zwitterion + O-succinyl-L-homoserinate(1-)  (intracellular)
   Genes: Aaci_0900
   KEGG R03260

37. S-Adenosyl-L-methionine:L-homocysteine S-methyltransferase, EC 2.1.1.-, 2.1.1.10
   H(+) + S-adenosyl-L-homocysteine + L-methionine zwitterion <=> homocysteine zwitterion + S-adenosyl-L-methionine  (intracellular)
   Genes: Aaci_0246 or Aaci_0760
   KEGG R00650

38. ATP:L-methionine S-adenosyltransferase, EC 2.5.1.6
   H2O + ATP + L-methionine zwitterion <=> diphosphate(3-) + S-adenosyl-L-methionine + phosphate  (intracellular)
   Genes: Aaci_2574
   KEGG R00177

39. S-Adenosyl-L-methionine:DNA (cytosine-5-)-methyltransferase, EC 2.1.1.37
   H(+) + a DNA 5-methylcytosine + S-adenosyl-L-homocysteine <=> DNA-Cytosines + S-adenosyl-L-methionine  (intracellular)
   Genes: Aaci_1132
   KEGG R04858

40. 5-Methyltetrahydrofolate:L-homocysteine S-methyltransferase, EC 2.1.1.13, 2.1.1.14
   L-methionine zwitterion + (6S)-5,6,7,8-tetrahydrofolate <=> homocysteine zwitterion + 5-methyltetrahydrofolate(2-)  (intracellular)
   Genes: Aaci_0246 or Aaci_0760
   KEGG R00946

41. Trimethylaminoacetate:L-homosysteine S-methyltransferase, EC 2.1.1.5
   homocysteine zwitterion + betaine <=> N,N-dimethylglycine zwitterion + L-methionine zwitterion  (intracellular)
   Genes: Aaci_0246 or Aaci_0760
   KEGG R02821

42. S-Adenosyl-L-homocysteine homocysteinylribohydrolase, EC 3.2.2.9
   adenine + S-(5-deoxy-D-ribos-5-yl)-L-homocysteine zwitterion <=> S-adenosyl-L-homocysteine + H2O  (intracellular)
   Genes: Aaci_2445
   KEGG R00194

43. 2,3-diketo-5-methylthiopentyl-1-phosphate keto---enol-isomerase, EC 3.1.3.77, 5.3.2.-, 5.3.2.5
   5-(methylsulfanyl)-2,3-dioxopentyl phosphate(2-) <=> 5-(methylsulfanyl)-2,3-dioxopentyl phosphate(2-)  (intracellular)
   Genes: Aaci_0096
   KEGG R07393

Genes: Aaci_1230, Aaci_1449, Aaci_1448, Aaci_2233, Aaci_1035, Aaci_0097, Aaci_0094, Aaci_0096, Aaci_0098, Aaci_1646, Aaci_1647, Aaci_2445, Aaci_2794, Aaci_2211, Aaci_1855, Aaci_0246, Aaci_0760, Aaci_2574, Aaci_0360, Aaci_1132, Aaci_0900, Aaci_2362, Aaci_2376, Aaci_2798, Aaci_0952, Aaci_0520, Aaci_1956, Aaci_2814

Subsystem: Cysteine and methionine metabolism